One subsystem of AGORA2 Escherichia coli TW10828, a genome-scale metabolic model of Escherichia coli TW10828, version 2.01: 5 reactions and 3 genes.

reaction | equation | compartment | EC | gene rule | PMID
L-ascorbate 6-phosphate lactonase | L-ascorbate-6-phosphate + H2O -> 3-keto-L-gulonate-6-phosphate + H+ | cytosol | 3.1.1.- | TW10828_RS0103580 | -
glucarate dehydratase | D-glucarate(2-) -> 5-Dehydro-4-deoxy-D-glucarate + H2O | cytosol | 4.2.1.40 | TW10828_RS0118795 | -
5-dehydro-4-deoxyglucarate aldolase | 5-Dehydro-4-deoxy-D-glucarate -> 2-Hydroxy-3-oxopropanoate + Pyruvate | cytosol | 4.1.2.20 | TW10828_RS0102165 | -
2-dehydro-3-deoxyglucarate aldolase (EC 4.1.2.20) | 2-Hydroxy-3-oxopropanoate + Pyruvate <-> 2-Dehydro-3-deoxy-D-glucarate | cytosol | 4.1.2.20 | TW10828_RS0102165 | -
D-glucarate hydro-lyase | D-glucarate(2-) -> 2-Dehydro-3-deoxy-D-glucarate + H2O | cytosol | 4.2.1.40 | TW10828_RS0118795 | -

Genes: TW10828_RS0102165, TW10828_RS0103580, TW10828_RS0118795

Subsystem: Ascorbate and aldarate metabolism